Glucosinolate biosynthesis in Streptococcus pneumoniae (strain 670-6B)
Subsystem of Path2Models BMID000000140300, a genome-scale metabolic model of Streptococcus pneumoniae (strain 670-6B). It holds 3 reactions and 3 genes.
The model assigns no subsystems; reactions are grouped by the KEGG pathway of their KEGG reaction, so a group may be only a fragment of its pathway. Arrows are two-way because the pipeline did not curate directions.

- 3-methyl-2-oxobutanoate + L-glutamate <-> L-valine zwitterion + 2-oxoglutarate in the intracellular. L-Valine:2-oxoglutarate aminotransferase (EC 2.6.1.42, 2.6.1.6), encoded by SP670_1469 or SP670_2072 or MetaCyc_GHX7_1464_MONOMER.
- 2-oxoglutarate + L-isoleucine zwitterion <-> (S)-3-methyl-2-oxovalerate + L-glutamate in the intracellular. L-Isoleucine:2-oxoglutarate aminotransferase (EC 2.6.1.42, 2.6.1.67), encoded by SP670_1469 or MetaCyc_GHX7_1464_MONOMER.
- 4-methyl-2-oxopentanoate + L-glutamate <-> L-leucine zwitterion + 2-oxoglutarate in the intracellular. L-Leucine:2-oxoglutarate aminotransferase (EC 2.6.1.42, 2.6.1.6, 2.6.1.67), encoded by SP670_1469 or MetaCyc_GHX7_1464_MONOMER.